# De Novo Triacylglycerol Biosynthesis TG(i-20:0/i-16:0/i-21:0) (SMP0111235, PW112278)

Organism: Bos taurus
Category: Metabolic

## Summary
A triglyceride (TG, triacylglycerol, TAG, or triacylglyceride) is an ester derived from glycerol and three fatty acids. Triglycerides are the main constituents of body fat in humans and other animals, as well as vegetable fat. They are also present in the blood to enable the bidirectional transference of adipose fat and blood glucose from the liver, and are a major component of human skin oils (Wikipedia). De novo biosynthesis of triglycerides is also known as the phosphatidic acid pathway, and it is mainly associated with the liver and adipose tissue. All membrane-localized enzymes are coloured dark green in the image. First, dihydroxyacetone phosphate (or glycerone phosphate) from glycolysis is used by the cytosolic enzyme glycerol-3-phosphate dehydrogenase [NAD(+)] to synthesize sn-glycerol 3-phosphate. Second, the mitochondrial outer membrane enzyme glycerol-3-phosphate acyltransferase esterifies an acyl-group to the sn-1 position of sn-glycerol 3-phosphate to form 1-acyl-sn-glycerol 3-phosphate (lysophosphatidic acid or LPA). The next three steps are localized to the endoplasmic reticulum membrane. The enzyme 1-acyl-sn-glycerol-3-phosphate acyltransferase converts LPA into phosphatidic acid (1,2-diacyl-sn-glycerol 3-phosphate) by esterifying an acyl-group to the sn-2 position of the glycerol backbone. Next, magnesium-dependent phosphatidate phosphatase catalyzes the conversion of phosphatidic acid into diacylglycerol. Last, the enzyme diacylglycerol O-acyltransferase synthesizes triacylglycerol from diacylglycerol and a fatty acyl-CoA.

## Proteins
Glycerol-3-phosphate dehydrogenase [NAD(+)], cytoplasmic (GPD1, Q5EA88); Dihydroxyacetone phosphate acyltransferase (GNPAT, A4IF87); Lipin 1 (LPIN1, E1BPE8); Diacylglycerol O-acyltransferase 1 (DGAT1, Q8MK44); 1-acyl-sn-glycerol-3-phosphate acyltransferase alpha (AGPAT1, Q95JH2)

## Metabolites
Coenzyme A; DG(i-20:0/i-16:0/0:0); Dihydroxyacetone phosphate; Glycerol 3-phosphate; Hydrogen Ion; Isoeicosanoyl-CoA; Isoheneicosanoyl-CoA; Isohexadecanoyl-CoA; LPA(i-20:0/0:0); NAD; NADH; PA(i-20:0/i-16:0); Phosphate; TG(i-20:0/i-16:0/i-21:0); Water

## Reactions
1. NADH + Dihydroxyacetone phosphate + Hydrogen Ion => NAD + Glycerol 3-phosphate; catalysed by Glycerol-3-phosphate dehydrogenase [NAD(+)], cytoplasmic (GPD1)
2. Isoeicosanoyl-CoA + Glycerol 3-phosphate => Coenzyme A + LPA(i-20:0/0:0); catalysed by Dihydroxyacetone phosphate acyltransferase (GNPAT)
3. Transport: LPA(i-20:0/0:0) [Mitochondrial Outer Membrane] => LPA(i-20:0/0:0) [Endoplasmic Reticulum Membrane]
4. LPA(i-20:0/0:0) + Isohexadecanoyl-CoA => Coenzyme A + PA(i-20:0/i-16:0); catalysed by 1-acyl-sn-glycerol-3-phosphate acyltransferase alpha (AGPAT1)
5. Water + PA(i-20:0/i-16:0) => DG(i-20:0/i-16:0/0:0) + Phosphate; catalysed by Lipin 1 (LPIN1)
6. DG(i-20:0/i-16:0/0:0) + Isoheneicosanoyl-CoA => Coenzyme A + TG(i-20:0/i-16:0/i-21:0); catalysed by Diacylglycerol O-acyltransferase 1 (DGAT1)

## Linked pathways
Glycolysis via Dihydroxyacetone phosphate